One subsystem of Path2Models BMID000000141550, a genome-scale metabolic model of Carboxydothermus hydrogenoformans (strain Z-2901 / DSM 6008): 10 reactions and 17 genes.
The model assigns no subsystems; reactions are grouped by the KEGG pathway of their KEGG reaction, so a group may be only a fragment of its pathway. Arrows are two-way because the pipeline did not curate directions.

1. ATP:adenylylsulfate 3'-phosphotransferase, EC 2.7.1.25
   H(+) + 3'-phosphoadenosine-5'-phosphosulfate + ADP <=> adenosine 5'-phosphosulfate + ATP  (intracellular)
   Genes: CHY_2693 or MetaCyc_GJCN_2691_MONOMER

2. ATP:sulfate adenylyltransferase, EC 2.7.7.4
   H(+) + ATP + sulfate <=> diphosphate(3-) + adenosine 5'-phosphosulfate  (intracellular)
   Genes: CHY_2689 or MetaCyc_GJCN_2687_MONOMER

3. AMP,sulfite:acceptor oxidoreductase (adenosine-5'-phosphosulfate-forming), EC 1.8.99.2
   H(+) + AMP + HSO(3)(-) + FAD <=> adenosine 5'-phosphosulfate + FADH2  (intracellular)
   Genes: CHY_2690 or CHY_2691

4. 3'-Phospho-5'-adenylyl sulfate 3'-phosphohydrolase, EC 3.1.3.7
   H2O + 3'-phosphoadenosine-5'-phosphosulfate <=> adenosine 5'-phosphosulfate + phosphate  (intracellular)
   Genes: CHY_2693

5. ADP:sulfate adenylyltransferase, EC 2.7.7.5
   H(+) + sulfate + ADP <=> adenosine 5'-phosphosulfate + phosphate  (intracellular)
   Genes: CHY_2689

6. Adenylylsulfate sulfohydrolase, EC 3.6.2.1
   H2O + adenosine 5'-phosphosulfate <=> 2 H(+) + AMP + sulfate  (intracellular)
   Genes: CHY_2689

7. O3-acetyl-L-serine:hydrogen-sulfide 2-amino-2-carboxyethyltransferase, EC 2.5.1.47, 2.5.1.49, 2.5.1.65, 4.2.99.8
   acetate + L-cysteine zwitterion <=> O-acetyl-L-serine zwitterion + hydrogen sulfide  (intracellular)
   Genes: CHY_0808 or MetaCyc_GJCN_1903_MONOMER or MetaCyc_GJCN_2682_MONOMER or MetaCyc_GJCN_808_MONOMER

8. acetyl-CoA:L-serine O-acetyltransferase, EC 2.3.1.30
   CoA + O-acetyl-L-serine zwitterion <=> acetyl-CoA(4-) + L-serine  (intracellular)
   Genes: CHY_2339 or MetaCyc_GJCN_2338_MONOMER

9. hydrogen-sulfide:acceptor oxidoreductase, EC 1.8.99.1
   3 H2O + hydrogen sulfide + an oxidized electron acceptor <=> 6 H(+) + AH2 + HSO(3)(-)  (intracellular)
   Genes: MetaCyc_GJCN_932_MONOMER or MetaCyc_GJCN_2407_MONOMER

10. Trithionate: (acceptor) oxidoreductase, EC 1.8.99.3
   (O(3)S.S.SO(3))(2-) + H2O + 2 H2O + an oxidized electron acceptor <=> AH2 + 3 HSO(3)(-)  (intracellular)
   Genes: MetaCyc_GJCN_2407_MONOMER or MetaCyc_GJCN_2401_MONOMER or MetaCyc_GJCN_2408_MONOMER or MetaCyc_GJCN_2409_MONOMER

Subsystem: Sulfur metabolism